One subsystem of Results_151012_glucose_0.25_iMM904_NADcorrected_1127_FTHFLm_YPD_g_m_n_c (tlawrence3/Tasmanian-Devil), a genome-scale metabolic model of Saccharomyces cerevisiae S288C: 4 reactions.
The model file names no subsystems; reactions are grouped by the subsystem or pathway that their identifiers have in BiGG, VMH, KEGG or MetaCyc, so a group may be only a fragment of its pathway.

- CO2 [nucleus] <=> CO2 [cytosol]. CO2 nuclear transport via diffusion, no gene assigned.
- Bicarbonate [cytosol] <=> Bicarbonate [nucleus]. Bicarbonate nuclear transport via diffusion, no gene assigned.
- L_Aspartate [cytosol] <=> L_Aspartate [nucleus]. Aspartate nuclear transport via proton symport, no gene assigned.
- L_Aspartate [nucleus] <=> L_Aspartate [cytosol]. L aspartate nuclear transport via diffusion, no gene assigned.

Subsystem: Transport, Nuclear